A KEGG organism pathway
Organism: Cryobacterium arcticum (Prokaryotes > Bacteria > Actinomycetota > Cryobacterium) (part 6 of 7)
Derived from the reference map by orthology, which does not show that the pathway is active here.

Further reactions
* 3-Methyl-2-oxobutanoic acid <=> [Dihydrolipoyllysine-residue (2-methylpropanoyl)transferase] S-(2-methylpropanoyl)dihydrolipoyllysine. 3-Methyl-2-oxobutanoic acid + Enzyme N6-(lipoyl)lysine <=> [Dihydrolipoyllysine-residue (2-methylpropanoyl)transferase] S-(2-methylpropanoyl)dihydrolipoyllysine + CO2 (R01701, EC 1.2.4.4). Catalysed by 2-oxoisovalerate dehydrogenase E1 component subunit alpha: PA27867_3794; 2-oxoisovalerate dehydrogenase E1 component subunit beta: PA27867_3793.
* 2-Oxobutanoate <=> Propanoyl-CoA. 2-Oxobutanoate + CoA <=> Propanoyl-CoA + Formate (R06987, EC 2.3.1.54). Catalysed by formate C-acetyltransferase: PA27867_1434.
* 2-Oxobutanoate <=> 2-(alpha-Hydroxypropyl)thiamine diphosphate. 2-Oxobutanoate + Thiamin diphosphate <=> 2-(alpha-Hydroxypropyl)thiamine diphosphate + CO2 (R10996, EC 1.2.4.4). Catalysed by 2-oxoisovalerate dehydrogenase E1 component subunit alpha: PA27867_3794; 2-oxoisovalerate dehydrogenase E1 component subunit beta: PA27867_3793.
* 2-(alpha-Hydroxypropyl)thiamine diphosphate <=> Enzyme N6-(S-propyldihydrolipoyl)lysine. 2-(alpha-Hydroxypropyl)thiamine diphosphate + Enzyme N6-(lipoyl)lysine <=> Enzyme N6-(S-propyldihydrolipoyl)lysine + Thiamin diphosphate (R10997, EC 1.2.4.4). Catalysed by 2-oxoisovalerate dehydrogenase E1 component subunit alpha: PA27867_3794; 2-oxoisovalerate dehydrogenase E1 component subunit beta: PA27867_3793.
* (S)-3-Methyl-2-oxopentanoic acid <=> [Dihydrolipoyllysine-residue (2-methylpropanoyl)transferase] S-(2-methylbutanoyl)dihydrolipoyllysine. (S)-3-Methyl-2-oxopentanoic acid + Enzyme N6-(lipoyl)lysine <=> [Dihydrolipoyllysine-residue (2-methylpropanoyl)transferase] S-(2-methylbutanoyl)dihydrolipoyllysine + CO2 (R04225, EC 1.2.4.4). Catalysed by 2-oxoisovalerate dehydrogenase E1 component subunit alpha: PA27867_3794; 2-oxoisovalerate dehydrogenase E1 component subunit beta: PA27867_3793.
* (S)-2-Methylbutanoyl-CoA <=> [Dihydrolipoyllysine-residue (2-methylpropanoyl)transferase] S-(2-methylbutanoyl)dihydrolipoyllysine. (S)-2-Methylbutanoyl-CoA + Enzyme N6-(dihydrolipoyl)lysine <=> CoA + [Dihydrolipoyllysine-residue (2-methylpropanoyl)transferase] S-(2-methylbutanoyl)dihydrolipoyllysine (R03174, EC 2.3.1.168). Catalysed by 2-oxoisovalerate dehydrogenase E2 component (dihydrolipoyl transacylase): PA27867_3792.
* alpha-D-Glucose <=> D-Fructose (R00878, EC 5.3.1.5). Catalysed by xylose isomerase: PA27867_0395.
* D-Fructose <=> D-Fructose 6-phosphate. ATP + D-Fructose <=> ADP + D-Fructose 6-phosphate (R00760, EC 2.7.1.4). Catalysed by fructokinase: PA27867_3505, PA27867_3690.
* D-Fructose 1-phosphate <=> Glycerone phosphate. D-Fructose 1-phosphate <=> Glycerone phosphate + D-Glyceraldehyde (R02568, EC 4.1.2.13). Catalysed by fructose-bisphosphate aldolase, class II: PA27867_2325.
* D-Fructose 1-phosphate <=> D-Fructose 1,6-bisphosphate. ATP + D-Fructose 1-phosphate <=> ADP + D-Fructose 1,6-bisphosphate (R13203, EC 2.7.1.56). Catalysed by 1-phosphofructokinase: PA27867_2448.
* D-Fructose <=> D-Fructose 1-phosphate. Protein N(pi)-phospho-L-histidine + D-Fructose <=> Protein histidine + D-Fructose 1-phosphate (R03232, EC 2.7.1.202). Catalysed by fructose PTS system EIIBC or EIIC component: PA27867_2449.
* alpha-D-Glucose <=> beta-D-Glucose (R01602, EC 5.1.3.3). Catalysed by aldose 1-epimerase: PA27867_0884, PA27867_2843.
* beta-D-Glucose <=> beta-D-Glucose 6-phosphate. ATP + beta-D-Glucose <=> ADP + beta-D-Glucose 6-phosphate (R01600, EC 2.7.1.2). Catalysed by glucokinase: PA27867_1566, PA27867_3113, PA27867_3425.
* beta-D-Glucose <=> beta-D-Glucose 6-phosphate. Polyphosphate + beta-D-Glucose <=> Polyphosphate + beta-D-Glucose 6-phosphate (R02187, EC 2.7.1.63). Catalysed by polyphosphate glucokinase: PA27867_1689.
* alpha-D-Glucose <=> Dextrin. Dextrin + H2O <=> D-Glucose + Dextrin (R01791, EC 3.2.1.10). Catalysed by oligo-1,6-glucosidase: PA27867_1117.
* alpha-D-Glucose 6-phosphate <=> alpha-D-Glucose. Protein N(pi)-phospho-L-histidine + D-Glucose <=> Protein histidine + alpha-D-Glucose 6-phosphate (R02738, EC 2.7.1.199). Catalysed by sugar PTS system EIIA component: PA27867_3093.
* CTP <=> CMP. CTP + H2O <=> CMP + Diphosphate (R00515, EC 3.6.1.-). Catalysed by nucleoside triphosphate pyrophosphatase: PA27867_0607.
* CMP <=> Cytidine. CMP + H2O <=> Cytidine + Orthophosphate (R00511, EC 3.1.3.5). Catalysed by 5'-nucleotidase: PA27867_3259.
* Cytidine <=> Uridine. Cytidine + H2O <=> Uridine + Ammonia (R01878, EC 3.5.4.5). Catalysed by cytidine deaminase: PA27867_0597.
* CDP <=> CMP. ATP + CMP <=> ADP + CDP (R00512, EC 2.7.4.25). Catalysed by CMP/dCMP kinase: PA27867_1206.
* dCTP <=> dUTP. dCTP + H2O <=> dUTP + Ammonia (R02325, EC 3.5.4.13). Catalysed by dCTP deaminase: PA27867_3568.
* dUDP <=> dUMP. ATP + dUMP <=> ADP + dUDP (R02098, EC 2.7.4.9). Catalysed by dTMP kinase: PA27867_0520.
* dUTP <=> UTP. UTP + Formate <=> dUTP + CO2 + H2O (R11635, EC 1.1.98.6). Catalysed by ribonucleoside-triphosphate reductase (formate): PA27867_3565.
* CTP <=> dCTP. CTP + Formate <=> dCTP + CO2 + H2O (R11636, EC 1.1.98.6). Catalysed by ribonucleoside-triphosphate reductase (formate): PA27867_3565.
* Cadaverine <=> 5-Aminopentanal. Cadaverine + H2O + Oxygen <=> 5-Aminopentanal + Ammonia + Hydrogen peroxide (R06740, EC 1.4.3.21). Catalysed by primary-amine oxidase: PA27867_1452, PA27867_3477.
* L-Serine <=> Dehydroalanine. L-Serine <=> Dehydroalanine + H2O (R00590, EC 4.3.1.17). Catalysed by L-serine dehydratase: PA27867_2406.
* L-Serine <=> L-Cysteine. L-Serine + Hydrogen sulfide <=> L-Cysteine + H2O (R00891, EC 4.2.1.22). Catalysed by cystathionine beta-synthase: PA27867_0339.
* L-Serine <=> 5,10-Methylenetetrahydromethanopterin. L-Serine + 5,6,7,8-Tetrahydromethanopterin <=> 5,10-Methylenetetrahydromethanopterin + Glycine + H2O (R09099, EC 2.1.2.1). Catalysed by glycine hydroxymethyltransferase: PA27867_2850.
* Chitin <=> N-Acetyl-D-glucosamine. Chitin + H2O <=> N-Acetyl-D-glucosamine + Chitin (R01206, EC 3.2.1.14). Catalysed by chitinase: PA27867_0553, PA27867_1209.
* Chitin <=> Chitobiose. Chitin + H2O <=> Chitobiose + Chitin (R02334, EC 3.2.1.14). Catalysed by chitinase: PA27867_0553, PA27867_1209.
* Chitobiose <=> N-Acetyl-D-glucosamine. Chitobiose + H2O <=> 2 N-Acetyl-D-glucosamine (R00022, EC 3.2.1.52). Catalysed by beta-N-acetylhexosaminidase: PA27867_3426.
* Uroporphyrinogen I <=> Coproporphyrinogen I. Uroporphyrinogen I <=> Coproporphyrinogen I + 4 CO2 (R04972, EC 4.1.1.37). Catalysed by uroporphyrinogen decarboxylase: PA27867_0119.
* Heme <=> Heme O. Heme + H2O + trans,trans-Farnesyl diphosphate <=> Heme O + Diphosphate (R07411, EC 2.5.1.141). Catalysed by heme o synthase: PA27867_1800.
* Heme O <=> Heme A. Heme O + H2O + 2 Acceptor <=> Heme A + 2 Reduced acceptor (R07412, EC 1.17.99.9). Catalysed by heme a synthase: PA27867_1799.
* Heme <=> Biliverdin. Heme + 6 Reduced ferredoxin + 3 Oxygen + 6 H+ <=> Biliverdin + Fe2+ + CO + 6 Oxidized ferredoxin + 3 H2O (R11579, EC 1.14.15.20). Catalysed by heme oxygenase (biliverdin-producing, ferredoxin): PA27867_0944.
* Hydroxyproline <=> L-1-Pyrroline-3-hydroxy-5-carboxylate. Hydroxyproline + NAD+ <=> L-1-Pyrroline-3-hydroxy-5-carboxylate + NADH + H+ (R03291, EC 1.5.1.2). Catalysed by pyrroline-5-carboxylate reductase: PA27867_0224.
* Hydroxyproline <=> L-1-Pyrroline-3-hydroxy-5-carboxylate. Hydroxyproline + NADP+ <=> L-1-Pyrroline-3-hydroxy-5-carboxylate + NADPH + H+ (R03293, EC 1.5.1.2). Catalysed by pyrroline-5-carboxylate reductase: PA27867_0224.
* alpha-D-Ribose 1-phosphate <=> D-Ribose 5-phosphate (R01057, EC 5.4.2.2). Catalysed by phosphoglucomutase: PA27867_0188.
* UMP <=> UTP. UTP + H2O <=> UMP + Diphosphate (R00662, EC 3.6.1.-). Catalysed by nucleoside triphosphate pyrophosphatase: PA27867_0607.
* UMP <=> Uridine. UMP + H2O <=> Uridine + Orthophosphate (R00963, EC 3.1.3.5). Catalysed by 5'-nucleotidase: PA27867_3259.
* UMP <=> Uracil. UMP + Diphosphate <=> Uracil + 5-Phospho-alpha-D-ribose 1-diphosphate (R00966, EC 2.4.2.9). Catalysed by uracil phosphoribosyltransferase: PA27867_0220; pyrimidine operon attenuation protein / uracil phosphoribosyltransferase: PA27867_1852.
* Thiamin diphosphate <=> Thiamin monophosphate. Thiamin diphosphate + H2O <=> Thiamin monophosphate + Orthophosphate (R00615, EC 3.6.1.-). Catalysed by ribosome biogenesis GTPase / thiamine phosphate phosphatase: PA27867_0690.
* Thiamin diphosphate <=> Thiamin triphosphate. Thiamin diphosphate + ADP <=> Thiamin triphosphate + AMP (R11319, EC 2.7.4.3). Catalysed by adenylate kinase: PA27867_2940.
* Inositol 1-phosphate <=> myo-Inositol. Inositol 1-phosphate + H2O <=> myo-Inositol + Orthophosphate (R01185, EC 3.1.3.25). Catalysed by myo-inositol-1(or 4)-monophosphatase: PA27867_0265.
* Menaquinone <=> Menaquinol. Menaquinone + H+ + NADH <=> Menaquinol + NAD+ (R02964, EC 1.6.5.2). Catalysed by NAD(P)H dehydrogenase (quinone): PA27867_0201, PA27867_2283, PA27867_2529.
* 2-Polyprenyl-6-methoxy-1,4-benzoquinone <=> 2-Polyprenyl-3-methyl-6-methoxy-1,4-benzoquinone. 2-Polyprenyl-6-methoxy-1,4-benzoquinone + S-Adenosyl-L-methionine <=> 2-Polyprenyl-3-methyl-6-methoxy-1,4-benzoquinone + S-Adenosyl-L-homocysteine (R08774). Catalysed by demethylmenaquinone methyltransferase / 2-methoxy-6-polyprenyl-1,4-benzoquinol methylase: PA27867_0259.
* Links Ubiquinol and Ubiquinone. 2 Ubiquinol + Oxygen + 4 H+ <=> 2 Ubiquinone + 2 H2O + 4 H+ (R11325, EC 7.1.1.7). Catalysed by cytochrome bd ubiquinol oxidase subunit I: PA27867_1608.
* meso-2,6-Diaminoheptanedioate <=> UDP-N-acetylmuramoyl-L-alanyl-gamma-D-glutamyl-meso-2,6-diaminopimelate. ATP + UDP-N-acetylmuramoyl-L-alanyl-D-glutamate + meso-2,6-Diaminoheptanedioate <=> ADP + Orthophosphate + UDP-N-acetylmuramoyl-L-alanyl-gamma-D-glutamyl-meso-2,6-diaminopimelate (R02788, EC 6.3.2.13). Catalysed by UDP-N-acetylmuramoyl-L-alanyl-D-glutamate--2,6-diaminopimelate ligase: PA27867_0054, PA27867_1578.
* UDP-N-acetylmuramoyl-L-alanyl-gamma-D-glutamyl-meso-2,6-diaminopimelate <=> UDP-N-acetylmuramoyl-L-alanyl-D-glutamyl-6-carboxy-L-lysyl-D-alanyl-D-alanine. ATP + UDP-N-acetylmuramoyl-L-alanyl-gamma-D-glutamyl-meso-2,6-diaminopimelate + D-Alanyl-D-alanine <=> ADP + Orthophosphate + UDP-N-acetylmuramoyl-L-alanyl-D-glutamyl-6-carboxy-L-lysyl-D-alanyl-D-alanine (R04617, EC 6.3.2.10). Catalysed by UDP-N-acetylmuramoyl-tripeptide--D-alanyl-D-alanine ligase: PA27867_1579.
* UDP-N-acetylmuramoyl-L-alanyl-D-glutamyl-6-carboxy-L-lysyl-D-alanyl-D-alanine <=> Undecaprenyl-diphospho-N-acetylmuramoyl-L-alanyl-D-glutamyl-meso-2,6-diaminopimeloyl-D-alanyl-D-alanine. UDP-N-acetylmuramoyl-L-alanyl-D-glutamyl-6-carboxy-L-lysyl-D-alanyl-D-alanine + di-trans,poly-cis-Undecaprenyl phosphate <=> UMP + Undecaprenyl-diphospho-N-acetylmuramoyl-L-alanyl-D-glutamyl-meso-2,6-diaminopimeloyl-D-alanyl-D-alanine (R05630, EC 2.7.8.13). Catalysed by phospho-N-acetylmuramoyl-pentapeptide-transferase: PA27867_1580.
* Undecaprenyl-diphospho-N-acetylmuramoyl-L-alanyl-D-glutamyl-meso-2,6-diaminopimeloyl-D-alanyl-D-alanine <=> Undecaprenyl-diphospho-N-acetylmuramoyl-(N-acetylglucosamine)-L-alanyl-D-glutamyl-meso-2,6-diaminopimeloyl-D-alanyl-D-alanine. Undecaprenyl-diphospho-N-acetylmuramoyl-L-alanyl-D-glutamyl-meso-2,6-diaminopimeloyl-D-alanyl-D-alanine + UDP-N-acetyl-alpha-D-glucosamine <=> Undecaprenyl-diphospho-N-acetylmuramoyl-(N-acetylglucosamine)-L-alanyl-D-glutamyl-meso-2,6-diaminopimeloyl-D-alanyl-D-alanine + UDP (R05032, EC 2.4.1.227). Catalysed by UDP-N-acetylglucosamine--N-acetylmuramyl-(pentapeptide) pyrophosphoryl-undecaprenol N-acetylglucosamine transferase: PA27867_1583.
* Sucrose <=> D-Glucose + D-Fructose. Sucrose + H2O <=> D-Fructose + D-Glucose (R00801, EC 3.2.1.10, 3.2.1.20, 3.2.1.26). Catalysed by oligo-1,6-glucosidase: PA27867_1117; alpha-glucosidase: PA27867_0268, PA27867_0272; beta-fructofuranosidase: PA27867_3216, PA27867_3689.
* D-Glucose <=> Sucrose. D-Glucose + Levan <=> Sucrose + Levan (R05140, EC 2.4.1.10). Catalysed by levansucrase: PA27867_1284.
* alpha,alpha-Trehalose <=> D-Glucose. alpha,alpha-Trehalose + H2O <=> 2 D-Glucose (R00010, EC 3.2.1.28). Catalysed by alpha,alpha-trehalase: PA27867_1326.
* UDP-glucose <=> alpha,alpha'-Trehalose 6-phosphate. UDP-glucose + alpha-D-Glucose 6-phosphate <=> UDP + alpha,alpha'-Trehalose 6-phosphate (R02737, EC 2.4.1.15). Catalysed by trehalose 6-phosphate synthase/phosphatase: PA27867_2253.
* alpha,alpha'-Trehalose 6-phosphate <=> alpha,alpha-Trehalose. alpha,alpha'-Trehalose 6-phosphate + H2O <=> alpha,alpha-Trehalose + Orthophosphate (R02778, EC 3.1.3.12). Catalysed by trehalose 6-phosphate synthase/phosphatase: PA27867_2253.
* Cellobiose <=> D-Glucose. Cellobiose + H2O <=> 2 D-Glucose (R00306, EC 3.2.1.21). Catalysed by beta-glucosidase: PA27867_0548, PA27867_2601; beta-glucosidase: PA27867_0405, PA27867_2291, PA27867_2352.
* Cellobiose <=> D-Glucose 1-phosphate. Cellobiose + Orthophosphate <=> D-Glucose 1-phosphate + D-Glucose (R00952, EC 2.4.1.20). Catalysed by cellobiose phosphorylase: PA27867_1759.
* Cellulose <=> Cellodextrin. Cellulose + H2O <=> Cellulose + Cellodextrin (R11307, EC 3.2.1.4). Catalysed by endoglucanase: PA27867_0458, PA27867_1437.
* Cellodextrin <=> Cellobiose. Cellodextrin + (n-2) H2O <=> (n-2) D-Glucose + Cellobiose (R02887, EC 3.2.1.21). Catalysed by beta-glucosidase: PA27867_0548, PA27867_2601; beta-glucosidase: PA27867_0405, PA27867_2291, PA27867_2352.
* Cellodextrin <=> Cellobiose (R11308, EC 3.2.1.4). Catalysed by endoglucanase: PA27867_0458, PA27867_1437.
* beta-D-Glucoside <=> D-Glucose. beta-D-Glucoside + H2O <=> D-Glucose + ROH (R03527, EC 3.2.1.21). Catalysed by beta-glucosidase: PA27867_0548, PA27867_2601; beta-glucosidase: PA27867_0405, PA27867_2291, PA27867_2352.
* L-Xylulose <=> L-Xylulose 1-phosphate. ATP + L-Xylulose <=> ADP + L-Xylulose 1-phosphate (R01902, EC 2.7.1.5). Catalysed by rhamnulokinase: PA27867_0166.
* L-Arabinose <=> L-Ribulose (R01761, EC 5.3.1.4). Catalysed by L-arabinose isomerase: PA27867_0348, PA27867_3075.
* O-Succinyl-L-homoserine <=> 2-Oxobutanoate. O-Succinyl-L-homoserine + H2O <=> 2-Oxobutanoate + Succinate + Ammonia (R00999, EC 2.5.1.48). Catalysed by cystathionine gamma-synthase: PA27867_0340.
* O-Succinyl-L-homoserine <=> L-Homocysteine. O-Succinyl-L-homoserine + Hydrogen sulfide <=> L-Homocysteine + Succinate (R01288, EC 2.5.1.48). Catalysed by cystathionine gamma-synthase: PA27867_0340.
* (Indol-3-yl)acetamide <=> Indole-3-acetate. (Indol-3-yl)acetamide + H2O <=> Indole-3-acetate + Ammonia (R03096, EC 3.5.1.4). Catalysed by amidase: PA27867_0733, PA27867_0991, PA27867_1456.
* L-Formylkynurenine <=> Formylanthranilate. L-Formylkynurenine + H2O <=> Formylanthranilate + L-Alanine (R03936, EC 3.7.1.3). Catalysed by kynureninase: PA27867_3225.
* Anthranilate <=> L-Kynurenine. L-Kynurenine + H2O <=> Anthranilate + L-Alanine (R00987, EC 3.7.1.3). Catalysed by kynureninase: PA27867_3225.
* 3-Hydroxyanthranilate <=> Cinnavalininate. 2 3-Hydroxyanthranilate + 4 Oxygen <=> Cinnavalininate + 2 Superoxide + 2 Hydrogen peroxide + 2 H+ (R02670, EC 1.11.1.6). Catalysed by catalase: PA27867_0737.
* Nicotinate D-ribonucleotide <=> Nicotinate. Nicotinate D-ribonucleotide + Diphosphate + ADP + Orthophosphate <=> Nicotinate + 5-Phospho-alpha-D-ribose 1-diphosphate + ATP + H2O + H+ (R01724, EC 6.3.4.21). Catalysed by nicotinate phosphoribosyltransferase: PA27867_0936.
* Nicotinate <=> Nicotinamide. Nicotinamide + H2O <=> Nicotinate + Ammonia (R01268, EC 3.5.1.19). Catalysed by nicotinamidase/pyrazinamidase: PA27867_0531.
* Nicotinate D-ribonucleotide <=> Deamino-NAD+. Deamino-NAD+ + H2O <=> AMP + Nicotinate D-ribonucleotide (R03004, EC 3.6.1.22). Catalysed by NAD+ diphosphatase: PA27867_1051.
* Nicotinate D-ribonucleotide <=> Nicotinate D-ribonucleoside. Nicotinate D-ribonucleotide + H2O <=> Nicotinate D-ribonucleoside + Orthophosphate (R03346, EC 3.1.3.5). Catalysed by 5'-nucleotidase: PA27867_3259.
* Nicotinate D-ribonucleoside <=> Nicotinate. Nicotinate D-ribonucleoside + Orthophosphate <=> Nicotinate + alpha-D-Ribose 1-phosphate + H+ (R02295, EC 2.4.2.1). Catalysed by purine-nucleoside phosphorylase: PA27867_0604.
* NAD+ <=> NADP+. ATP + NAD+ <=> ADP + NADP+ (R00104, EC 2.7.1.23). Catalysed by NAD+ kinase: PA27867_1195.
* NAD+ <=> NADP+. NADPH + NAD+ + H+ <=> NADP+ + NADH + H+ (R13176, EC 7.1.1.1). Catalysed by proton-translocating NAD(P)+ transhydrogenase subunit alpha: PA27867_3806, PA27867_3807; proton-translocating NAD(P)+ transhydrogenase subunit beta: PA27867_3805.
* dGDP <=> dGTP. dGTP + Pyruvate <=> dGDP + Phosphoenolpyruvate (R01858, EC 2.7.1.40). Catalysed by pyruvate kinase: PA27867_1824.
* dGDP <=> dGMP. ATP + dGMP <=> ADP + dGDP (R02090, EC 2.7.4.8). Catalysed by guanylate kinase: PA27867_1845.
* dCDP <=> dCMP. ATP + dCMP <=> ADP + dCDP (R01665, EC 2.7.4.25). Catalysed by CMP/dCMP kinase: PA27867_1206.
* Links Enzyme N6-(lipoyl)lysine + 4-Methyl-2-oxopentanoate and [Dihydrolipoyllysine-residue (2-methylpropanoyl)transferase] S-(3-methylbutanoyl)dihydrolipoyllysine. 4-Methyl-2-oxopentanoate + Enzyme N6-(lipoyl)lysine <=> [Dihydrolipoyllysine-residue (2-methylpropanoyl)transferase] S-(3-methylbutanoyl)dihydrolipoyllysine + CO2 (R01702, EC 1.2.4.4). Catalysed by 2-oxoisovalerate dehydrogenase E1 component subunit alpha: PA27867_3794; 2-oxoisovalerate dehydrogenase E1 component subunit beta: PA27867_3793.
* L-Alanine <=> Pyruvate. L-Alanine + NAD+ + H2O <=> Pyruvate + Ammonia + NADH + H+ (R00396, EC 1.4.1.1). Catalysed by alanine dehydrogenase: PA27867_0852, PA27867_3401.
* L-Alanine <=> D-Alanine (R00401, EC 5.1.1.1). Catalysed by alanine racemase: PA27867_2914.
* 2,3-Dihydroxytoluene <=> 2-Hydroxy-6-keto-2,4-heptadienoate. 2,3-Dihydroxytoluene + Oxygen <=> 2-Hydroxy-6-keto-2,4-heptadienoate (R04089, EC 1.13.11.2). Catalysed by catechol 2,3-dioxygenase: PA27867_3221, PA27867_3465.
* 4-Guanidinobutanamide <=> 4-Guanidinobutanoate. 4-Guanidinobutanamide + H2O <=> 4-Guanidinobutanoate + Ammonia (R03180, EC 3.5.1.4). Catalysed by amidase: PA27867_0733, PA27867_0991, PA27867_1456.
* Indole <=> L-Tryptophan. L-Serine + Indole <=> L-Tryptophan + H2O (R00674, EC 4.2.1.20). Catalysed by tryptophan synthase alpha chain: PA27867_1828; tryptophan synthase beta chain: PA27867_1829.
* Pyridoxal phosphate <=> Pyridoxamine phosphate. Pyridoxamine phosphate + H2O + Oxygen <=> Pyridoxal phosphate + Ammonia + Hydrogen peroxide (R00277, EC 1.4.3.5). Catalysed by pyridoxamine 5'-phosphate oxidase: PA27867_3091.
* Pyridoxamine phosphate <=> Pyridoxamine. ATP + Pyridoxamine <=> ADP + Pyridoxamine phosphate (R02493, EC 2.7.1.35). Catalysed by pyridoxine kinase: PA27867_1278.
* D-Gluconic acid <=> 6-Phospho-D-gluconate. ATP + D-Gluconic acid <=> ADP + 6-Phospho-D-gluconate (R01737, EC 2.7.1.12). Catalysed by gluconokinase: PA27867_0062.
* 2-Dehydro-3-deoxy-D-gluconate <=> (4S)-4,6-Dihydroxy-2,5-dioxohexanoate. 2-Dehydro-3-deoxy-D-gluconate + NAD+ <=> (4S)-4,6-Dihydroxy-2,5-dioxohexanoate + NADH + H+ (R01542, EC 1.1.1.127). Catalysed by 2-dehydro-3-deoxy-D-gluconate 5-dehydrogenase: PA27867_1387.
* O-Phospho-L-serine <=> L-Cysteine. O-Phospho-L-serine + Hydrogen sulfide <=> L-Cysteine + Orthophosphate (R07274, EC 2.5.1.47). Catalysed by cysteine synthase: PA27867_0818.
* Thymine <=> Thymidine. Thymidine + Orthophosphate <=> Thymine + 2-Deoxy-D-ribose 1-phosphate (R01570, EC 2.4.2.4). Catalysed by thymidine phosphorylase: PA27867_0598.
* Thymidine <=> dTMP. ATP + Thymidine <=> ADP + dTMP (R01567, EC 2.7.1.21). Catalysed by thymidine kinase: PA27867_0474.
* dTTP <=> dTMP. dTTP + H2O <=> dTMP + Diphosphate (R11323, EC 3.6.1.-). Catalysed by nucleoside triphosphate pyrophosphatase: PA27867_0607.
* Thymidine <=> dTMP. dTMP + H2O <=> Thymidine + Orthophosphate (R01569, EC 3.1.3.5). Catalysed by 5'-nucleotidase: PA27867_3259.
* 3-Oxopimeloyl-CoA <=> Glutaryl-CoA. 3-Oxopimeloyl-CoA + CoA <=> Glutaryl-CoA + Acetyl-CoA (R05586, EC 2.3.1.16). Catalysed by acetyl-CoA acyltransferase: PA27867_0539, PA27867_1908.
* Biotin <=> Biotinyl-5'-AMP. ATP + Biotin <=> Diphosphate + Biotinyl-5'-AMP (R01074, EC 6.3.4.15). Catalysed by BirA family transcriptional regulator, biotin operon repressor / biotin---[acetyl-CoA-carboxylase] ligase: PA27867_0614.
* Biotinyl-5'-AMP <=> Holo-[carboxylase]. Biotinyl-5'-AMP + Apo-[carboxylase] <=> AMP + Holo-[carboxylase] (R05145, EC 6.3.4.15). Catalysed by BirA family transcriptional regulator, biotin operon repressor / biotin---[acetyl-CoA-carboxylase] ligase: PA27867_0614.
* Allantoate <=> (S)-Ureidoglycine. Allantoate + H2O <=> (S)-Ureidoglycine + Ammonia + CO2 (R02423, EC 3.5.3.9). Catalysed by allantoate deiminase: PA27867_1458.
* Urea <=> Urea-1-carboxylate. ATP + Urea + HCO3- <=> ADP + Orthophosphate + Urea-1-carboxylate (R00774, EC 6.3.4.6). Catalysed by urea/guanidine carboxylase: PA27867_0255.
* Urea-1-carboxylate <=> CO2. Urea-1-carboxylate + H2O <=> 2 CO2 + 2 Ammonia (R00005, EC 3.5.1.54). Catalysed by allophanate hydrolase: PA27867_0256, PA27867_2518.
* HCO3- <=> CO2. HCO3- + H+ <=> CO2 + H2O (R10092, EC 4.2.1.1). Catalysed by carbonic anhydrase: PA27867_2194, PA27867_2331.
* (S)-Ureidoglycine <=> Glycine. (S)-Ureidoglycine + Glyoxylate <=> Glycine + Oxalureate (R10908, EC 2.6.1.112). Catalysed by (S)-ureidoglycine---glyoxylate transaminase: PA27867_1457.
* ADP-glucose <=> alpha-Maltose 1-phosphate. ADP-glucose + D-Glucose 1-phosphate <=> ADP + alpha-Maltose 1-phosphate (R11530, EC 2.4.1.342). Catalysed by alpha-maltose-1-phosphate synthase: PA27867_1785.
* alpha-Maltose 1-phosphate <=> Amylose. alpha-Maltose 1-phosphate + Amylose(n) <=> Orthophosphate + Amylose(n+2) (R09994, EC 2.4.99.16). Catalysed by starch synthase (maltosyl-transferring): PA27867_2039.
* Starch <=> Dextrin. Starch <=> Dextrin + Maltose (R02112, EC 3.2.1.1, 3.2.1.133). Catalysed by cyclomaltodextrinase / maltogenic alpha-amylase / neopullulanase: PA27867_0524; maltose alpha-D-glucosyltransferase / alpha-amylase: PA27867_1782.
* Cyclomaltodextrin <=> Maltodextrin. Cyclomaltodextrin + H2O <=> Maltodextrin (R03122, EC 3.2.1.54). Catalysed by cyclomaltodextrinase / maltogenic alpha-amylase / neopullulanase: PA27867_0524.
* Maltodextrin <=> Maltose. Maltodextrin + H2O <=> Maltose (R11262, EC 3.2.1.1, 3.2.1.133). Catalysed by cyclomaltodextrinase / maltogenic alpha-amylase / neopullulanase: PA27867_0524; maltose alpha-D-glucosyltransferase / alpha-amylase: PA27867_1782.
* Maltose <=> D-Glucose. Maltose + H2O <=> 2 D-Glucose (R00028, EC 3.2.1.20). Catalysed by alpha-glucosidase: PA27867_0268, PA27867_0272.
* Maltose <=> alpha,alpha-Trehalose (R01557, EC 5.4.99.16). Catalysed by maltose alpha-D-glucosyltransferase / alpha-amylase: PA27867_1782.
* Maltose <=> alpha-Maltose 1-phosphate. ATP + Maltose <=> ADP + alpha-Maltose 1-phosphate (R09945, EC 2.7.1.175). Catalysed by maltokinase: PA27867_1413.
* 4a-Hydroxytetrahydrobiopterin <=> Dihydrobiopterin. 4a-Hydroxytetrahydrobiopterin <=> Dihydrobiopterin + H2O (R04734, EC 4.2.1.96). Catalysed by 4a-hydroxytetrahydrobiopterin dehydratase: PA27867_1125.
* Tetrahydrobiopterin <=> 7,8-Dihydrobiopterin. Tetrahydrobiopterin + NADP+ <=> 7,8-Dihydrobiopterin + NADPH + H+ (R11765, EC 1.5.1.3). Catalysed by dihydrofolate reductase: PA27867_1398.
* Naringenin 7-O-beta-D-glucoside <=> Naringin. Naringin + H2O <=> Naringenin 7-O-beta-D-glucoside + beta-L-Rhamnose (R13064, EC 3.2.1.40). Catalysed by alpha-L-rhamnosidase: PA27867_0560.
* Naringenin <=> Naringenin 7-O-beta-D-glucoside. Naringenin 7-O-beta-D-glucoside + H2O <=> Naringenin + beta-D-Glucose (R13081, EC 3.2.1.21). Catalysed by beta-glucosidase: PA27867_0548, PA27867_2601; beta-glucosidase: PA27867_0405, PA27867_2291, PA27867_2352.
* Tyramine <=> 4-Hydroxyphenylacetaldehyde. Tyramine + H2O + Oxygen <=> 4-Hydroxyphenylacetaldehyde + Ammonia + Hydrogen peroxide (R02382, EC 1.4.3.21). Catalysed by primary-amine oxidase: PA27867_1452, PA27867_3477.
* 1,3-Diaminopropane <=> 3-Aminopropanal. 1,3-Diaminopropane + Oxygen + H2O <=> 3-Aminopropanal + Ammonia + Hydrogen peroxide (R03139, EC 1.4.3.21). Catalysed by primary-amine oxidase: PA27867_1452, PA27867_3477.
* (S)-4-Hydroxymandelonitrile <=> Dhurrin. Dhurrin + H2O <=> (S)-4-Hydroxymandelonitrile + beta-D-Glucose (R10035, EC 3.2.1.21). Catalysed by beta-glucosidase: PA27867_0548, PA27867_2601; beta-glucosidase: PA27867_0405, PA27867_2291, PA27867_2352.
* Reduced FMN <=> FMN. Reduced FMN + NADP+ <=> FMN + NADPH + H+ (R05706, EC 1.5.1.38). Catalysed by FMN reductase: PA27867_1120, PA27867_2659, PA27867_2703.
* Formaldehyde <=> Formate. Formaldehyde + NAD+ + H2O <=> Formate + NADH + H+ (R00604, EC 1.2.1.46). Catalysed by glutathione-independent formaldehyde dehydrogenase: PA27867_1096.
* Dopamine <=> 3,4-Dihydroxyphenylacetaldehyde. Dopamine + H2O + Oxygen <=> 3,4-Dihydroxyphenylacetaldehyde + Ammonia + Hydrogen peroxide (R04300, EC 1.4.3.21). Catalysed by primary-amine oxidase: PA27867_1452, PA27867_3477.
* 5-Oxoproline <=> L-Glutamate. ATP + 5-Oxoproline + 2 H2O <=> ADP + Orthophosphate + L-Glutamate (R00251, EC 3.5.2.9). Catalysed by 5-oxoprolinase (ATP-hydrolysing) subunit A: PA27867_3554.
* Propanoate <=> Propanoyl-CoA. ATP + Propanoate + CoA <=> AMP + Diphosphate + Propanoyl-CoA (R00925, EC 6.2.1.1, 6.2.1.17). Catalysed by acetyl-CoA synthetase: PA27867_0511, PA27867_1411, PA27867_3341; propionyl-CoA synthetase: PA27867_0720.
* Propanoate <=> Propanoyl phosphate. ATP + Propanoate <=> ADP + Propanoyl phosphate (R01353, EC 2.7.2.1). Catalysed by acetate kinase: PA27867_0431.
* D-Tagatose 6-phosphate <=> D-Tagatose 1,6-bisphosphate. D-Tagatose 6-phosphate + ATP <=> D-Tagatose 1,6-bisphosphate + ADP (R03236, EC 2.7.1.11). Catalysed by 6-phosphofructokinase 2: PA27867_1382; ATP-dependent phosphofructokinase / diphosphate-dependent phosphofructokinase: PA27867_1060.
* D-Tagatose 6-phosphate <=> D-Tagatose 1,6-bisphosphate. CTP + D-Tagatose 6-phosphate <=> CDP + D-Tagatose 1,6-bisphosphate (R03237, EC 2.7.1.11). Catalysed by 6-phosphofructokinase 2: PA27867_1382.
* D-Tagatose 6-phosphate <=> D-Tagatose 1,6-bisphosphate. UTP + D-Tagatose 6-phosphate <=> UDP + D-Tagatose 1,6-bisphosphate (R03238, EC 2.7.1.11). Catalysed by 6-phosphofructokinase 2: PA27867_1382.
* D-Tagatose 6-phosphate <=> D-Tagatose 1,6-bisphosphate. ITP + D-Tagatose 6-phosphate <=> IDP + D-Tagatose 1,6-bisphosphate (R03239, EC 2.7.1.11). Catalysed by 6-phosphofructokinase 2: PA27867_1382.
* myo-Inositol 4-phosphate <=> myo-Inositol. myo-Inositol 4-phosphate + H2O <=> myo-Inositol + Orthophosphate (R01186, EC 3.1.3.25). Catalysed by myo-inositol-1(or 4)-monophosphatase: PA27867_0265.
* Glycerone <=> Glycerone phosphate. Phosphoenolpyruvate + Glycerone <=> Pyruvate + Glycerone phosphate (R01012, EC 2.7.1.121). Catalysed by phosphoenolpyruvate---glycerone phosphotransferase subunit DhaK: PA27867_1102, PA27867_1728; phosphoenolpyruvate---glycerone phosphotransferase subunit DhaL: PA27867_1101, PA27867_1729; phosphoenolpyruvate---glycerone phosphotransferase subunit DhaM: PA27867_1730.
* N-Methylputrescine <=> 1-Methylpyrrolinium. N-Methylputrescine + Oxygen + H+ <=> 1-Methylpyrrolinium + Hydrogen peroxide + Ammonia (R04027, EC 1.4.3.21). Catalysed by primary-amine oxidase: PA27867_1452, PA27867_3477.
* Putrescine <=> N-Acetylputrescine. Acetyl-CoA + Putrescine <=> CoA + N-Acetylputrescine (R01154, EC 2.3.1.57). Catalysed by diamine N-acetyltransferase: PA27867_2866.
* 3,4-Dihydroxymandelaldehyde <=> 3,4-Dihydroxyphenylethyleneglycol. 3,4-Dihydroxyphenylethyleneglycol + NAD+ <=> 3,4-Dihydroxymandelaldehyde + NADH + H+ (R04880, EC 1.1.1.1). Catalysed by acetaldehyde dehydrogenase / alcohol dehydrogenase: PA27867_0904; alcohol dehydrogenase, propanol-preferring: PA27867_0117, PA27867_3424.

This pathway is Metabolic pathways - Cryobacterium arcticum.
KEGG pathway cart01100
